One subsystem of AGORA2 Enterococcus faecalis T17, a genome-scale metabolic model of Enterococcus faecalis T17, version 2.01: 3 reactions and 3 genes.

1. Superoxide Dismutase, EC 1.15.1.1
   2 H+ + 2 superoxide -> Hydrogen peroxide + O2  (cytosol)
   Genes: WMQ_RS05600
   KEGG R00275; MetaNetX MNXR104498

2. hydrogen peroxide reductase (thioredoxin), EC 1.11.1.7
   Hydrogen peroxide + Reduced thioredoxin -> 2 H2O + Oxidized thioredoxin  (cytosol)
   Genes: WMQ_RS10540
   MetaNetX MNXR84323

3. Hydrogen-Peroxide:Hydrogen-Peroxide Oxidoreductase Ec:1.11.1.6
   2 Hydrogen peroxide -> 2 H2O + O2  (cytosol)
   Genes: WMQ_RS11140
   MetaNetX MNXR1045

Genes: WMQ_RS05600, WMQ_RS10540, WMQ_RS11140

Subsystem: ROS detoxification